Ascorbate and aldarate metabolism in Azobacteroides pseudotrichonymphae genomovar. CFP2
Subsystem of Path2Models BMID000000141233, a genome-scale metabolic model of Azobacteroides pseudotrichonymphae genomovar. CFP2. It holds 1 reaction and 1 gene.
The model assigns no subsystems; reactions are grouped by the KEGG pathway of their KEGG reaction, so a group may be only a fragment of its pathway. Arrows are two-way because the pipeline did not curate directions.

reaction | equation | compartment | EC | gene rule | PMID
UDP-glucose:NAD+ 6-oxidoreductase | H2O + UDP-D-glucose(2-) + 2 NAD(+) <-> 3 H(+) + 2 NADH(2-) + UDP-alpha-D-glucuronate(3-) | intracellular | 1.1.1.22 | CFPG_595 | -